# Biosynthesis of secondary metabolites - Telopea speciosissima (New South Wales waratah) (part 5 of 6)
KEGG pathway tss01110
Organism: Telopea speciosissima (New South Wales waratah) (Eukaryotes > Plants > Eudicots > Protea family)
The steps and any description are KEGG's general ones. This genome's genes are matched to them by orthology.

## Further reactions
Phosphatidylethanolamine <=> 1,2-Diacyl-sn-glycerol. Phosphatidylethanolamine + H2O <=> 1,2-Diacyl-sn-glycerol + Ethanolamine phosphate (R02052, EC 3.1.4.3). Catalysed by phospholipase C: 122639215, 122645061, 122654831, 122662006, 122663723, 122666702, 122671116, 122671151.
Phosphatidyl-N-methylethanolamine <=> Phosphatidyl-N-dimethylethanolamine. S-Adenosyl-L-methionine + Phosphatidyl-N-methylethanolamine <=> S-Adenosyl-L-homocysteine + Phosphatidyl-N-dimethylethanolamine (R03424, EC 2.1.1.71). Catalysed by phosphatidyl-N-methylethanolamine N-methyltransferase: 122644561.
Phosphatidyl-N-dimethylethanolamine <=> Phosphatidylcholine. S-Adenosyl-L-methionine + Phosphatidyl-N-dimethylethanolamine <=> S-Adenosyl-L-homocysteine + Phosphatidylcholine (R01320, EC 2.1.1.71). Catalysed by phosphatidyl-N-methylethanolamine N-methyltransferase: 122644561.
Phosphatidylethanolamine <=> 1,2-Diacyl-sn-glycerol. CDP-ethanolamine + 1,2-Diacyl-sn-glycerol <=> CMP + Phosphatidylethanolamine (R02057, EC 2.7.8.1). Catalysed by ethanolaminephosphotransferase: 122650303, 122665275.
Phosphatidylserine <=> Phosphatidylethanolamine. Phosphatidylethanolamine + L-Serine <=> Phosphatidylserine + Ethanolamine (R07376, EC 2.7.8.29). Catalysed by phosphatidylserine synthase 2: 122645877, 122652971.
ADP <=> ATP. ATP + NDP <=> ADP + Nucleoside triphosphate (R00331, EC 2.7.4.6). Catalysed by nucleoside-diphosphate kinase: 122653746, 122656174, 122671666.
L-Ornithine <=> L-Glutamate 5-semialdehyde. L-Ornithine + 2-Oxoglutarate <=> L-Glutamate 5-semialdehyde + L-Glutamate (R00667, EC 2.6.1.13). Catalysed by ornithine--oxo-acid transaminase: 122640038, 122641010, 122648200, 122648267, 122651801.
L-Glutamate 5-semialdehyde <=> L-Glutamyl 5-phosphate. L-Glutamate 5-semialdehyde + Orthophosphate + NADP+ <=> L-Glutamyl 5-phosphate + NADPH + H+ (R03313, EC 1.2.1.41). Catalysed by delta-1-pyrroline-5-carboxylate synthetase: 122644140, 122652005.
N-Acetyl-L-glutamate 5-semialdehyde <=> N-Acetyl-L-glutamate 5-phosphate. N-Acetyl-L-glutamate 5-semialdehyde + Orthophosphate + NADP+ <=> N-Acetyl-L-glutamate 5-phosphate + NADPH + H+ (R03443, EC 1.2.1.38). Catalysed by N-acetyl-gamma-glutamyl-phosphate reductase: 122660386, 122662458.
L-Ornithine <=> Putrescine. L-Ornithine <=> Putrescine + CO2 (R00670, EC 4.1.1.17). Catalysed by ornithine decarboxylase: 122662189.
N-Methylputrescine <=> 1-Methylpyrrolinium. N-Methylputrescine + Oxygen + H+ <=> 1-Methylpyrrolinium + Hydrogen peroxide + Ammonia (R04027, EC 1.4.3.21). Catalysed by primary-amine oxidase: 122641732, 122655795, 122664151, 122664153, 122671772.
S-Adenosylmethioninamine + Putrescine <=> Spermidine. S-Adenosylmethioninamine + Putrescine <=> 5'-Methylthioadenosine + Spermidine (R01920, EC 2.5.1.16). Catalysed by spermidine synthase: 122654452, 122659444, 122664908, 122672727.
sn-Glycerol 3-phosphate <=> Glycerone phosphate. sn-Glycerol 3-phosphate + NAD+ <=> Glycerone phosphate + NADH + H+ (R00842, EC 1.1.1.8). Catalysed by glycerol-3-phosphate dehydrogenase (NAD+): 122642750, 122670457, 122671401, 122671856.
sn-Glycerol 3-phosphate <=> Glycerone phosphate. sn-Glycerol 3-phosphate + FAD <=> Glycerone phosphate + FADH2 (R00848, EC 1.1.5.3). Catalysed by glycerol-3-phosphate dehydrogenase: 122651471, 122656654.
sn-Glycerol 3-phosphate <=> 1-Acyl-sn-glycerol 3-phosphate. sn-Glycerol 3-phosphate + Acyl-CoA <=> 1-Acyl-sn-glycerol 3-phosphate + CoA (R00851, EC 2.3.1.15). Catalysed by glycerol-3-phosphate O-acyltransferase 3/4: 122639291, 122655352; glycerol-3-phosphate acyltransferase: 122639463, 122641966, 122647333, 122652572, 122669151, 122670693.
sn-Glycerol 3-phosphate <=> 2-Acyl-sn-glycerol 3-phosphate. sn-Glycerol 3-phosphate + Acyl-CoA <=> 2-Acyl-sn-glycerol 3-phosphate + CoA (R06872, EC 2.3.1.198). Catalysed by glycerol-3-phosphate acyltransferase: 122639463, 122641966, 122647333, 122652572, 122669151, 122670693.
D-Ribulose 5-phosphate <=> D-Xylulose 5-phosphate (R01529, EC 5.1.3.1). Catalysed by ribulose-phosphate 3-epimerase: 122654350, 122654697, 122671026.
4-Hydroxy-3-polyprenylbenzoate <=> 3,4-Dihydroxy-5-polyprenylbenzoate. 4-Hydroxy-3-polyprenylbenzoate + 2 Reduced [2Fe-2S] ferredoxin + Oxygen + 2 H+ <=> 3,4-Dihydroxy-5-polyprenylbenzoate + 2 Oxidized [2Fe-2S] ferredoxin + H2O (R08770, EC 1.14.15.45). Catalysed by 4-hydroxy-3-polyprenylbenzoate 5-hydroxylase / 2-methoxy-6-polyprenylphenol 4-hydroxylase: 122667619.
3,4-Dihydroxy-5-polyprenylbenzoate <=> 3-Methoxy-4-hydroxy-5-polyprenylbenzoate. 3,4-Dihydroxy-5-polyprenylbenzoate + S-Adenosyl-L-methionine <=> 3-Methoxy-4-hydroxy-5-polyprenylbenzoate + S-Adenosyl-L-homocysteine (R08771, EC 2.1.1.114). Catalysed by polyprenyldihydroxybenzoate methyltransferase / 3-demethylubiquinol 3-O-methyltransferase: 122650342, 122650995.
3-Methoxy-4-hydroxy-5-polyprenylbenzoate <=> 2-Polyprenyl-6-methoxyphenol. 3-Methoxy-4-hydroxy-5-polyprenylbenzoate <=> 2-Polyprenyl-6-methoxyphenol + CO2 (R08772, EC 4.1.1.130). Catalysed by 4-hydroxy-3-methoxy-5-polyprenylbenzoate decarboxylase: 122638322, 122656128.
2-Polyprenyl-6-methoxyphenol <=> 2-Polyprenyl-6-methoxy-1,4-benzoquinone. 2-Polyprenyl-6-methoxyphenol + Oxygen <=> 2-Polyprenyl-6-methoxy-1,4-benzoquinone + H2O (R08773, EC 1.14.13.-). Catalysed by 4-hydroxy-3-polyprenylbenzoate 5-hydroxylase / 2-methoxy-6-polyprenylphenol 4-hydroxylase: 122667619.
2-Polyprenyl-6-methoxy-1,4-benzoquinone <=> 2-Polyprenyl-3-methyl-6-methoxy-1,4-benzoquinone. 2-Polyprenyl-6-methoxy-1,4-benzoquinone + S-Adenosyl-L-methionine <=> 2-Polyprenyl-3-methyl-6-methoxy-1,4-benzoquinone + S-Adenosyl-L-homocysteine (R08774). Catalysed by 2-methoxy-6-polyprenyl-1,4-benzoquinol methylase: 122656816.
2-Polyprenyl-3-methyl-5-hydroxy-6-methoxy-1,4-benzoquinone <=> Ubiquinone. 2-Polyprenyl-3-methyl-5-hydroxy-6-methoxy-1,4-benzoquinone + S-Adenosyl-L-methionine <=> Ubiquinone + S-Adenosyl-L-homocysteine (R08781, EC 2.1.1.64). Catalysed by polyprenyldihydroxybenzoate methyltransferase / 3-demethylubiquinol 3-O-methyltransferase: 122650342, 122650995.
Indolylmethylthiohydroximate <=> Indolylmethyl-desulfoglucosinolate. Indolylmethylthiohydroximate + UDP-glucose <=> Indolylmethyl-desulfoglucosinolate + UDP (R08164, EC 2.4.1.195). Catalysed by N-hydroxythioamide S-beta-glucosyltransferase: 122653737, 122663071, 122663077, 122670557.
D-Fructose 6-phosphate <=> D-Fructose 1,6-bisphosphate. ATP + D-Fructose 6-phosphate <=> ADP + D-Fructose 1,6-bisphosphate (R00756, EC 2.7.1.11). Catalysed by 6-phosphofructokinase 1: 122641028, 122644131, 122653474, 122659801, 122660034, 122662233, 122665026, 122667728.
D-Fructose 1,6-bisphosphate <=> Glycerone phosphate + D-Glyceraldehyde 3-phosphate (R01068, EC 4.1.2.13). Catalysed by fructose-bisphosphate aldolase, class I: 122639384, 122643992, 122645727, 122651685, 122651786, 122651787, 122652288, 122654188, 122658015, 122661350, 122663317, 122669360.
D-Glyceraldehyde 3-phosphate <=> Glycerone phosphate (R01015, EC 5.3.1.1). Catalysed by triosephosphate isomerase (TIM): 122640023, 122658576, 122661285, 122668264.
D-Glyceraldehyde 3-phosphate <=> 3-Phospho-D-glyceroyl phosphate. D-Glyceraldehyde 3-phosphate + Orthophosphate + NAD+ <=> 3-Phospho-D-glyceroyl phosphate + NADH + H+ (R01061, EC 1.2.1.12). Catalysed by glyceraldehyde 3-phosphate dehydrogenase (phosphorylating): 122640592, 122651555, 122655686, 122671648.
D-Glyceraldehyde 3-phosphate + D-Fructose 6-phosphate <=> D-Erythrose 4-phosphate + D-Xylulose 5-phosphate. D-Fructose 6-phosphate + D-Glyceraldehyde 3-phosphate <=> D-Erythrose 4-phosphate + D-Xylulose 5-phosphate (R01067, EC 2.2.1.1). Catalysed by transketolase: 122650485, 122663987, 122664424.
D-Glyceraldehyde 3-phosphate + Sedoheptulose 7-phosphate <=> D-Xylulose 5-phosphate + D-Ribose 5-phosphate. Sedoheptulose 7-phosphate + D-Glyceraldehyde 3-phosphate <=> D-Ribose 5-phosphate + D-Xylulose 5-phosphate (R01641, EC 2.2.1.1). Catalysed by transketolase: 122650485, 122663987, 122664424.
D-Ribose 5-phosphate <=> 5-Phospho-alpha-D-ribose 1-diphosphate. ATP + D-Ribose 5-phosphate <=> AMP + 5-Phospho-alpha-D-ribose 1-diphosphate (R01049, EC 2.7.6.1). Catalysed by ribose-phosphate pyrophosphokinase: 122646508, 122664967.
D-Ribose 5-phosphate <=> D-Ribulose 5-phosphate (R01056, EC 5.3.1.6). Catalysed by ribose 5-phosphate isomerase A: 122639472, 122642052, 122643937, 122646587, 122652725, 122669039, 122671268.
D-Glyceraldehyde 3-phosphate + Sedoheptulose 7-phosphate <=> D-Erythrose 4-phosphate + D-Fructose 6-phosphate. Sedoheptulose 7-phosphate + D-Glyceraldehyde 3-phosphate <=> D-Erythrose 4-phosphate + D-Fructose 6-phosphate (R08575, EC 2.2.1.2). Catalysed by transaldolase: 122656018, 122664477, 122671104.
D-Fructose 6-phosphate <=> D-Fructose 1,6-bisphosphate. D-Fructose 1,6-bisphosphate + H2O <=> D-Fructose 6-phosphate + Orthophosphate (R00762, EC 3.1.3.11). Catalysed by fructose-1,6-bisphosphatase I: 122638903, 122661989, 122667991, 122669603.
D-Fructose 6-phosphate <=> D-Fructose 1,6-bisphosphate. Diphosphate + D-Fructose 6-phosphate <=> Orthophosphate + D-Fructose 1,6-bisphosphate (R00764, EC 2.7.1.90). Catalysed by diphosphate-dependent phosphofructokinase: 122640108, 122642001, 122658805, 122662016, 122665559, 122665580.
2-Oxoadipate <=> Glutaryl-CoA. 2-Oxoadipate + CoA + NAD+ <=> Glutaryl-CoA + CO2 + NADH + H+ (R01933, EC 1.2.1.-). Catalysed by dihydrolipoyl dehydrogenase: 122654392, 122659909, 122667729, 122669049; 2-oxoglutarate dehydrogenase E2 component (dihydrolipoamide succinyltransferase): 122639651, 122646343.
L-2-Aminoadipate 6-semialdehyde <=> N6-(L-1,3-Dicarboxypropyl)-L-lysine. N6-(L-1,3-Dicarboxypropyl)-L-lysine + NAD+ + H2O <=> L-Glutamate + L-2-Aminoadipate 6-semialdehyde + NADH + H+ (R02313, EC 1.5.1.9). Catalysed by alpha-aminoadipic semialdehyde synthase: 122669199.
N6-(L-1,3-Dicarboxypropyl)-L-lysine <=> L-Lysine. N6-(L-1,3-Dicarboxypropyl)-L-lysine + NADP+ + H2O <=> L-Lysine + 2-Oxoglutarate + NADPH + H+ (R00716, EC 1.5.1.8). Catalysed by alpha-aminoadipic semialdehyde synthase: 122669199.
L-2-Aminoadipate <=> L-2-Aminoadipate 6-semialdehyde. L-2-Aminoadipate 6-semialdehyde + NAD+ + H2O <=> L-2-Aminoadipate + NADH + H+ (R03102, EC 1.2.1.31). Catalysed by aldehyde dehydrogenase family 7 member A1: 122667229.
L-2-Aminoadipate <=> L-2-Aminoadipate 6-semialdehyde. L-2-Aminoadipate 6-semialdehyde + NADP+ + H2O <=> L-2-Aminoadipate + NADPH + H+ (R03103, EC 1.2.1.31). Catalysed by aldehyde dehydrogenase family 7 member A1: 122667229.
N-Methylanthraniloyl-CoA <=> 1,3-Dihydroxy-N-methylacridone. 3 Malonyl-CoA + N-Methylanthraniloyl-CoA <=> 4 CoA + 1,3-Dihydroxy-N-methylacridone + 3 CO2 + H2O (R07250, EC 2.3.1.159). Catalysed by acridone synthase: 122638953.
Indole <=> L-Tryptophan. L-Serine + Indole <=> L-Tryptophan + H2O (R00674, EC 4.2.1.20). Catalysed by tryptophan synthase alpha chain: 122641947; tryptophan synthase beta chain: 122640838, 122641816, 122643144; tryptophan synthase beta chain: 122671694.
S-Adenosyl-L-methionine <=> S-Adenosylmethioninamine. S-Adenosyl-L-methionine + H+ <=> S-Adenosylmethioninamine + CO2 (R00178, EC 4.1.1.50). Catalysed by S-adenosylmethionine decarboxylase: 122640177, 122658377, 122660302, 122665634, 122669121.
Gibberellin A9 <=> Gibberellin A51. Gibberellin A9 + 2-Oxoglutarate + Oxygen <=> Gibberellin A51 + Succinate + CO2 (R06337, EC 1.14.11.13). Catalysed by gibberellin 2beta-dioxygenase: 122639476, 122640909, 122649888, 122655204, 122656464, 122657861, 122665865, 122668708, 122672558, 122672760.
Gibberellin A51 <=> Gibberellin A51-catabolite (R06343, EC 1.14.11.13). Catalysed by gibberellin 2beta-dioxygenase: 122639476, 122640909, 122649888, 122655204, 122656464, 122657861, 122665865, 122668708, 122672558, 122672760.
L-Arginine <=> Urea + L-Ornithine. L-Arginine + H2O <=> L-Ornithine + Urea (R00551, EC 3.5.3.1). Catalysed by arginase: 122665376, 122666038, 122671700.
L-Arginine <=> Agmatine. L-Arginine <=> Agmatine + CO2 (R00566, EC 4.1.1.19). Catalysed by arginine decarboxylase: 122648152, 122658232.
Agmatine <=> N-Carbamoylputrescine. Agmatine + H2O <=> N-Carbamoylputrescine + Ammonia (R01416, EC 3.5.3.12). Catalysed by agmatine deiminase: 122665176.
Isocitrate <=> 2-Oxoglutarate. Isocitrate + NAD+ <=> 2-Oxoglutarate + CO2 + NADH + H+ (R00709, EC 1.1.1.41). Catalysed by isocitrate dehydrogenase (NAD+): 122642693, 122647192, 122652186, 122667697, 122668854.
Isocitrate <=> Oxalosuccinate. Isocitrate + NADP+ <=> Oxalosuccinate + NADPH + H+ (R01899, EC 1.1.1.42). Catalysed by isocitrate dehydrogenase: 122651747, 122670846.
Oxalosuccinate <=> 2-Oxoglutarate. Oxalosuccinate <=> 2-Oxoglutarate + CO2 (R00268, EC 1.1.1.42). Catalysed by isocitrate dehydrogenase: 122651747, 122670846.
(S)-Malate <=> Fumarate. (S)-Malate <=> Fumarate + H2O (R01082, EC 4.2.1.2). Catalysed by fumarate hydratase, class II: 122658045, 122669144.
D-Glucose 1-phosphate <=> ADP-glucose. ADP-glucose + H2O <=> AMP + D-Glucose 1-phosphate (R00951, EC 3.6.1.21). Catalysed by ADP-sugar diphosphatase: 122651267.
D-Glucose 1-phosphate <=> alpha-D-Glucose 6-phosphate (R00959, EC 5.4.2.2). Catalysed by phosphoglucomutase: 122646116, 122651500, 122668402.
alpha-D-Glucose 6-phosphate <=> beta-D-Glucose 6-phosphate (R02739, EC 5.1.3.15, 5.3.1.9). Catalysed by glucose-6-phosphate 1-epimerase: 122638562, 122648350, 122655699, 122658896, 122658901, 122664095, 122670446; glucose-6-phosphate isomerase: 122658139, 122659730, 122660882.
beta-D-Glucose 6-phosphate <=> D-Glucono-1,5-lactone 6-phosphate. beta-D-Glucose 6-phosphate + NADP+ <=> D-Glucono-1,5-lactone 6-phosphate + NADPH + H+ (R02736, EC 1.1.1.363, 1.1.1.49). Catalysed by glucose-6-phosphate 1-dehydrogenase: 122640402, 122644132, 122654463, 122656894, 122671186, 122671197.
D-Glucono-1,5-lactone 6-phosphate <=> 6-Phospho-D-gluconate. D-Glucono-1,5-lactone 6-phosphate + H2O <=> 6-Phospho-D-gluconate (R02035, EC 3.1.1.31). Catalysed by 6-phosphogluconolactonase: 122645166, 122653141, 122655932, 122662341, 122663683.
6-Phospho-D-gluconate <=> D-Ribulose 5-phosphate. 6-Phospho-D-gluconate + NADP+ <=> D-Ribulose 5-phosphate + CO2 + NADPH + H+ (R01528, EC 1.1.1.44). Catalysed by 6-phosphogluconate dehydrogenase: 122651589, 122664343, 122669310.
6-Phospho-D-gluconate <=> D-Ribulose 5-phosphate. 6-Phospho-D-gluconate + NAD+ <=> D-Ribulose 5-phosphate + CO2 + NADH + H+ (R10221, EC 1.1.1.343). Catalysed by 6-phosphogluconate dehydrogenase: 122651589, 122664343, 122669310.
beta-D-Glucose 6-phosphate <=> D-Glucono-1,5-lactone 6-phosphate. beta-D-Glucose 6-phosphate + NAD+ <=> D-Glucono-1,5-lactone 6-phosphate + NADH + H+ (R10907, EC 1.1.1.363). Catalysed by glucose-6-phosphate 1-dehydrogenase: 122640402, 122644132, 122654463, 122656894, 122671186, 122671197.
alpha-D-Glucose 6-phosphate <=> beta-D-Fructose 6-phosphate (R02740, EC 5.3.1.9). Catalysed by glucose-6-phosphate isomerase: 122658139, 122659730, 122660882.
alpha-D-Glucose 6-phosphate <=> D-Fructose 6-phosphate (R13199, EC 5.3.1.9). Catalysed by glucose-6-phosphate isomerase: 122658139, 122659730, 122660882.
D-Glucose 1-phosphate <=> D-Glucose 6-phosphate (R08639, EC 5.4.2.2). Catalysed by phosphoglucomutase: 122646116, 122651500, 122668402.
D-Glucose 6-phosphate <=> D-Glucose. ATP + D-Glucose <=> ADP + D-Glucose 6-phosphate (R00299, EC 2.7.1.1). Catalysed by hexokinase: 122643921, 122654226, 122660291, 122663436, 122667877, 122670478.
D-Gluconic acid <=> 6-Phospho-D-gluconate. ATP + D-Gluconic acid <=> ADP + 6-Phospho-D-gluconate (R01737, EC 2.7.1.12). Catalysed by gluconokinase: 122646394.
D-Glucose 6-phosphate <=> D-Fructose 6-phosphate (R00771, EC 5.3.1.9). Catalysed by glucose-6-phosphate isomerase: 122658139, 122659730, 122660882.
D-Glucose 6-phosphate <=> 1D-myo-Inositol 3-phosphate (R07324, EC 5.5.1.4). Catalysed by myo-inositol-1-phosphate synthase: 122665510, 122666588.
1D-myo-Inositol 3-phosphate <=> myo-Inositol. 1D-myo-Inositol 3-phosphate + H2O <=> myo-Inositol + Orthophosphate (R01187, EC 3.1.3.25). Catalysed by myo-inositol-1(or 4)-monophosphatase: 122640870; inositol-phosphate phosphatase / L-galactose 1-phosphate phosphatase: 122639821, 122643662; inositol-phosphate phosphatase / L-galactose 1-phosphate phosphatase / histidinol-phosphatase: 122657434, 122661423.
1D-myo-Inositol 3-phosphate <=> myo-Inositol. ATP + myo-Inositol <=> ADP + 1D-myo-Inositol 3-phosphate (R07279, EC 2.7.1.64). Catalysed by 1D-myo-inositol 3-kinase: 122671463.
Starch <=> D-Glucose 1-phosphate. Starch + Orthophosphate <=> Amylose + D-Glucose 1-phosphate (R02111, EC 2.4.1.1). Catalysed by glycogen phosphorylase: 122640903, 122647930, 122648030, 122652510, 122662053; 4-alpha-glucanotransferase: 122669597, 122670935.
Starch <=> Maltose + Dextrin. Starch <=> Dextrin + Maltose (R02112, EC 3.2.1.1, 3.2.1.2). Catalysed by alpha-amylase: 122649999, 122653485, 122654624, 122658933, 122662279, 122671581; beta-amylase: 122646140, 122656084, 122656100, 122656197, 122656202, 122661734, 122664522, 122666031, 122666403, 122667374, 122671377.
Maltodextrin <=> Maltose. Maltodextrin + H2O <=> Maltose (R11262, EC 3.2.1.1, 3.2.1.2). Catalysed by alpha-amylase: 122649999, 122653485, 122654624, 122658933, 122662279, 122671581; beta-amylase: 122646140, 122656084, 122656100, 122656197, 122656202, 122661734, 122664522, 122666031, 122666403, 122667374, 122671377.
alpha,alpha-Trehalose <=> D-Glucose. alpha,alpha-Trehalose + H2O <=> 2 D-Glucose (R00010, EC 3.2.1.28). Catalysed by alpha,alpha-trehalase: 122649085.
Naringenin <=> Eriodictyol. Naringenin + [Reduced NADPH---hemoprotein reductase] + Oxygen <=> Eriodictyol + [Oxidized NADPH---hemoprotein reductase] + H2O (R02442, EC 1.14.14.81, 1.14.14.82). Catalysed by flavonoid 3'-monooxygenase: 122654067; flavonoid 3',5'-hydroxylase: 122642056, 122669460.
Eriodictyol <=> Taxifolin. Eriodictyol + 2-Oxoglutarate + Oxygen <=> Taxifolin + Succinate + CO2 (R03640, EC 1.14.11.9). Catalysed by naringenin 3-dioxygenase: 122658733, 122661380, 122661381.
Taxifolin <=> Quercetin. Taxifolin + 2-Oxoglutarate + Oxygen <=> Quercetin + Succinate + CO2 + H2O (R02160, EC 1.14.20.6). Catalysed by flavonol synthase: 122662359, 122663411.
Isoquercitrin <=> Rutin. Isoquercitrin + UDP-L-rhamnose <=> Rutin + UDP (R04900, EC 2.4.1.159). Catalysed by flavonol-3-O-glucoside L-rhamnosyltransferase: 122651041, 122672043.
Isoquercitrin <=> Quercetin 3-O-beta-D-glucosyl-(1->2)-beta-D-glucoside. Isoquercitrin + UDP-glucose <=> Quercetin 3-O-beta-D-glucosyl-(1->2)-beta-D-glucoside + UDP (R06812, EC 2.4.1.239). Catalysed by flavonol-3-O-glucoside/galactoside glucosyltransferase: 122638717, 122648588, 122648602.
Quercetin <=> Myricetin. Quercetin + [Reduced NADPH---hemoprotein reductase] + Oxygen <=> Myricetin + [Oxidized NADPH---hemoprotein reductase] + H2O (R10258, EC 1.14.14.81). Catalysed by flavonoid 3',5'-hydroxylase: 122642056, 122669460.
Myricetin <=> Laricitrin. Myricetin + S-Adenosyl-L-methionine <=> Laricitrin + S-Adenosyl-L-homocysteine (R06815, EC 2.1.1.267). Catalysed by flavonoid O-methyltransferase: 122647755, 122652785, 122652787, 122663698.
Laricitrin <=> Syringetin. Laricitrin + S-Adenosyl-L-methionine <=> Syringetin + S-Adenosyl-L-homocysteine (R06816, EC 2.1.1.267). Catalysed by flavonoid O-methyltransferase: 122647755, 122652785, 122652787, 122663698.
Taxifolin <=> Dihydromyricetin. Taxifolin + [Reduced NADPH---hemoprotein reductase] + Oxygen <=> Dihydromyricetin + [Oxidized NADPH---hemoprotein reductase] + H2O (R03639, EC 1.14.14.81). Catalysed by flavonoid 3',5'-hydroxylase: 122642056, 122669460.
Dihydromyricetin <=> Myricetin. Dihydromyricetin + 2-Oxoglutarate + Oxygen <=> Myricetin + Succinate + CO2 + H2O (R06539, EC 1.14.20.6). Catalysed by flavonol synthase: 122662359, 122663411.
Eriodictyol <=> Pentahydroxyflavanone. Eriodictyol + [Reduced NADPH---hemoprotein reductase] + Oxygen <=> Pentahydroxyflavanone + [Oxidized NADPH---hemoprotein reductase] + H2O (R04902, EC 1.14.14.81). Catalysed by flavonoid 3',5'-hydroxylase: 122642056, 122669460.
Pentahydroxyflavanone <=> Dihydromyricetin. Pentahydroxyflavanone + 2-Oxoglutarate + Oxygen <=> Dihydromyricetin + Succinate + CO2 (R05039, EC 1.14.11.9). Catalysed by naringenin 3-dioxygenase: 122658733, 122661380, 122661381.
Apigenin <=> Luteolin. Apigenin + [Reduced NADPH---hemoprotein reductase] + Oxygen <=> Luteolin + [Oxidized NADPH---hemoprotein reductase] + H2O (R06537, EC 1.14.14.81, 1.14.14.82). Catalysed by flavonoid 3'-monooxygenase: 122654067; flavonoid 3',5'-hydroxylase: 122642056, 122669460.
O-Succinyl-L-homoserine <=> Succinate + L-Cystathionine. O-Succinyl-L-homoserine + L-Cysteine <=> L-Cystathionine + Succinate (R03260, EC 2.5.1.48). Catalysed by cystathionine gamma-synthase: 122654147, 122671282.
Succinate <=> Succinyl-CoA. GTP + Succinate + CoA <=> GDP + Orthophosphate + Succinyl-CoA (R00432, EC 6.2.1.4). Catalysed by succinyl-CoA synthetase alpha subunit: 122646012, 122646482; succinyl-CoA synthetase beta subunit: 122642562, 122655878.
Succinate <=> Succinyl-CoA. ITP + Succinate + CoA <=> IDP + Orthophosphate + Succinyl-CoA (R00727, EC 6.2.1.4). Catalysed by succinyl-CoA synthetase alpha subunit: 122646012, 122646482; succinyl-CoA synthetase beta subunit: 122642562, 122655878.
Succinate <=> Fumarate. Quinone + Succinate <=> Hydroquinone + Fumarate (R02164, EC 1.3.5.1). Catalysed by succinate dehydrogenase (ubiquinone) flavoprotein subunit: 122661442; succinate dehydrogenase (ubiquinone) iron-sulfur subunit: 122654780, 122670434.
O-Phospho-L-homoserine <=> L-Cystathionine. O-Phospho-L-homoserine + L-Cysteine <=> L-Cystathionine + Orthophosphate (R13363, EC 2.5.1.160). Catalysed by plant cystathionine gamma-synthase: 122654147, 122671282.
L-Threonine <=> Glycine. L-Threonine <=> Glycine + Acetaldehyde (R00751, EC 4.1.2.48). Catalysed by threonine aldolase: 122645798.
L-Threonine <=> 2-Oxobutanoate. L-Threonine <=> 2-Oxobutanoate + Ammonia (R00996, EC 4.3.1.19). Catalysed by threonine dehydratase: 122650139.
Daidzein <=> 2'-Hydroxydaidzein. Daidzein + [Reduced NADPH---hemoprotein reductase] + Oxygen <=> 2'-Hydroxydaidzein + [Oxidized NADPH---hemoprotein reductase] + H2O (R06606, EC 1.14.14.90). Catalysed by isoflavone/4'-methoxyisoflavone 2'-hydroxylase: 122657472.
Pseudobaptigenin <=> 2',7-Dihydroxy-4',5'-methylenedioxyisoflavone. Pseudobaptigenin + [Reduced NADPH---hemoprotein reductase] + Oxygen <=> 2',7-Dihydroxy-4',5'-methylenedioxyisoflavone + [Oxidized NADPH---hemoprotein reductase] + H2O (R07746, EC 1.14.14.90). Catalysed by isoflavone/4'-methoxyisoflavone 2'-hydroxylase: 122657472.
Abscisate <=> 8'-Hydroxyabscisate. Abscisate + [Reduced NADPH---hemoprotein reductase] + Oxygen <=> 8'-Hydroxyabscisate + [Oxidized NADPH---hemoprotein reductase] + H2O (R07202, EC 1.14.14.137). Catalysed by (+)-abscisic acid 8'-hydroxylase: 122641522, 122645562, 122653211, 122657352, 122663370.
dTDP-L-rhamnose <=> dTDP-4-oxo-6-deoxy-D-glucose. dTDP-L-rhamnose + NADP+ <=> dTDP-4-oxo-6-deoxy-D-glucose + NADPH + H+ (R08935, EC 1.1.1.-). Catalysed by 3,5-epimerase/4-reductase: 122664708, 122670777.
(6E)-8-Hydroxygeraniol <=> (6E)-8-Oxogeranial. (6E)-8-Hydroxygeraniol + 2 NADP+ <=> (6E)-8-Oxogeranial + 2 NADPH + 2 H+ (R08499, EC 1.1.1.324). Catalysed by 8-hydroxygeraniol dehydrogenase: 122645617, 122645627, 122660519, 122660520, 122660521, 122660522, 122660523, 122661590.
Geranyl diphosphate <=> all-trans-Nonaprenyl diphosphate. Geranyl diphosphate + 7 Isopentenyl diphosphate <=> all-trans-Nonaprenyl diphosphate + 7 Diphosphate (R09250, EC 2.5.1.84). Catalysed by all-trans-nonaprenyl-diphosphate synthase: 122651288.
delta-Carotene <=> epsilon-Carotene (R07840, EC 5.5.1.18). Catalysed by lycopene epsilon-cyclase: 122667138.
beta-Carotene <=> 9-cis-beta-Carotene (R10282, EC 5.2.1.14). Catalysed by beta-carotene isomerase: 122642590.
9-cis-beta-Carotene <=> 9-cis-10'-Apo-beta-carotenal. 9-cis-beta-Carotene + Oxygen <=> 9-cis-10'-Apo-beta-carotenal + beta-Ionone (R10557, EC 1.13.11.68). Catalysed by 9-cis-beta-carotene 9',10'-cleaving dioxygenase: 122665972.
9-cis-10'-Apo-beta-carotenal <=> Carlactone. 9-cis-10'-Apo-beta-carotenal + 2 Oxygen <=> Carlactone + (2E,4E,6E)-7-Hydroxy-4-methylhepta-2,4,6-trienal (R10558, EC 1.13.11.69). Catalysed by carlactone synthase / all-trans-10'-apo-beta-carotenal 13,14-cleaving dioxygenase: 122654905.
Links Echinenone and 3'-Hydroxyechinenone. Echinenone + 2 Reduced ferredoxin + H+ + Oxygen <=> 3'-Hydroxyechinenone + 2 Oxidized ferredoxin + H2O (R07561, EC 1.14.15.24). Catalysed by beta-carotene 3-hydroxylase: 122665121, 122667540.
Links 3'-Hydroxyechinenone and Adonixanthin. 3'-Hydroxyechinenone + 2 Reduced ferredoxin + H+ + Oxygen <=> Adonixanthin + 2 Oxidized ferredoxin + H2O (R07569, EC 1.14.15.24). Catalysed by beta-carotene 3-hydroxylase: 122665121, 122667540.
Echinenone <=> 3-Hydroxyechinenone. Echinenone + 2 Reduced ferredoxin + H+ + Oxygen <=> 3-Hydroxyechinenone + 2 Oxidized ferredoxin + H2O (R07562, EC 1.14.15.24). Catalysed by beta-carotene 3-hydroxylase: 122665121, 122667540.
3-Hydroxyechinenone <=> Adonixanthin. 3-Hydroxyechinenone + 2 Reduced ferredoxin + H+ + Oxygen <=> Adonixanthin + 2 Oxidized ferredoxin + H2O (R07570, EC 1.14.15.24). Catalysed by beta-carotene 3-hydroxylase: 122665121, 122667540.
Dihydrokaempferol <=> Taxifolin. Dihydrokaempferol + [Reduced NADPH---hemoprotein reductase] + Oxygen <=> Taxifolin + [Oxidized NADPH---hemoprotein reductase] + H2O (R03124, EC 1.14.14.81, 1.14.14.82). Catalysed by flavonoid 3'-monooxygenase: 122654067; flavonoid 3',5'-hydroxylase: 122642056, 122669460.
Dihydrokaempferol <=> Kaempferol. Dihydrokaempferol + 2-Oxoglutarate + Oxygen <=> Kaempferol + Succinate + CO2 + H2O (R03126, EC 1.14.20.6). Catalysed by flavonol synthase: 122662359, 122663411.
Kaempferol <=> Quercetin. Kaempferol + [Reduced NADPH---hemoprotein reductase] + Oxygen <=> Quercetin + [Oxidized NADPH---hemoprotein reductase] + H2O (R06538, EC 1.14.14.81, 1.14.14.82). Catalysed by flavonoid 3'-monooxygenase: 122654067; flavonoid 3',5'-hydroxylase: 122642056, 122669460.
Kaempferol 3-O-glucoside <=> Kaempferol 3-O-beta-D-glucosyl-(1->2)-beta-D-glucoside. Kaempferol 3-O-glucoside + UDP-glucose <=> Kaempferol 3-O-beta-D-glucosyl-(1->2)-beta-D-glucoside + UDP (R06804, EC 2.4.1.239). Catalysed by flavonol-3-O-glucoside/galactoside glucosyltransferase: 122638717, 122648588, 122648602.
Kaempferol 3-O-glucoside <=> Kaempferol-3-O-rutinoside. Kaempferol 3-O-glucoside + UDP-L-rhamnose <=> Kaempferol-3-O-rutinoside + UDP (R12046, EC 2.4.1.159). Catalysed by flavonol-3-O-glucoside L-rhamnosyltransferase: 122651041, 122672043.
Kaempferol-3-O-galactoside <=> Kaempferol 3-O-beta-D-glucosylgalactoside. Kaempferol-3-O-galactoside + UDP-glucose <=> Kaempferol 3-O-beta-D-glucosylgalactoside + UDP (R08128, EC 2.4.1.-). Catalysed by flavonol-3-O-glucoside/galactoside glucosyltransferase: 122638717, 122648588, 122648602.
cis-3,4-Leucopelargonidin <=> Dihydrokaempferol. cis-3,4-Leucopelargonidin + 2-Oxoglutarate + Oxygen <=> Dihydrokaempferol + Succinate + CO2 + H2O (R06540, EC 1.14.20.4). Catalysed by anthocyanidin synthase: 122668128, 122668955.
cis-3,4-Leucopelargonidin <=> Afzelechin. cis-3,4-Leucopelargonidin + NADPH + H+ <=> Afzelechin + NADP+ + H2O (R06615, EC 1.17.1.3). Catalysed by leucoanthocyanidin reductase: 122641046, 122663687.
Pelargonidin <=> Pelargonidin 3-O-glucoside. Pelargonidin + UDP-glucose <=> Pelargonidin 3-O-glucoside + UDP (R06534, EC 2.4.1.115). Catalysed by anthocyanidin 3-O-glucosyltransferase: 122645208, 122645344, 122645345, 122645348, 122646259, 122646260.
Fe-coproporphyrin III <=> Coproporphyrin III. Fe-coproporphyrin III + 2 H+ <=> Coproporphyrin III + Fe2+ (R11329, EC 4.99.1.9). Catalysed by protoporphyrin/coproporphyrin ferrochelatase: 122649042, 122654386.
Aminofructose 6-phosphate <=> Iminoerythrose 4-phosphate. Aminofructose 6-phosphate + D-Ribose 5-phosphate <=> Iminoerythrose 4-phosphate + Sedoheptulose 7-phosphate (R06590, EC 2.2.1.1). Catalysed by transketolase: 122650485, 122663987, 122664424.
Cadaverine <=> 5-Aminopentanal. Cadaverine + H2O + Oxygen <=> 5-Aminopentanal + Ammonia + Hydrogen peroxide (R06740, EC 1.4.3.21). Catalysed by primary-amine oxidase: 122641732, 122655795, 122664151, 122664153, 122671772.
AMP <=> ADP. ADP + H2O <=> AMP + Orthophosphate (R00122, EC 3.6.1.5). Catalysed by apyrase: 122655790, 122660161; apyrase: 122642973, 122643901.
AMP <=> ADP. ATP + AMP <=> 2 ADP (R00127, EC 2.7.4.3). Catalysed by adenylate kinase: 122652464, 122654082, 122656097, 122656737, 122657221, 122667573, 122670723, 122670950; adenylate kinase: 122653044.
AMP <=> IMP. AMP + H2O <=> IMP + Ammonia (R00181, EC 3.5.4.6). Catalysed by AMP deaminase: 122648799, 122671230, 122671601.
IMP <=> 1-(5'-Phosphoribosyl)-5-formamido-4-imidazolecarboxamide. IMP + H2O <=> 1-(5'-Phosphoribosyl)-5-formamido-4-imidazolecarboxamide (R01127, EC 3.5.4.10). Catalysed by phosphoribosylaminoimidazolecarboxamide formyltransferase / IMP cyclohydrolase: 122650958, 122651554.
IMP <=> Xanthosine 5'-phosphate. IMP + NAD+ + H2O <=> Xanthosine 5'-phosphate + NADH + H+ (R01130, EC 1.1.1.205). Catalysed by IMP dehydrogenase: 122646584, 122665596.
Xanthosine 5'-phosphate <=> Xanthine. Xanthosine 5'-phosphate + Diphosphate <=> Xanthine + 5-Phospho-alpha-D-ribose 1-diphosphate (R02142, EC 2.4.2.8). Catalysed by hypoxanthine phosphoribosyltransferase: 122658410.
Xanthosine 5'-phosphate <=> Xanthosine. Xanthosine 5'-phosphate + H2O <=> Xanthosine + Orthophosphate (R02719, EC 3.1.3.5). Catalysed by 5'/3'-nucleotidase: 122642405, 122643488, 122656757, 122669066.
7-Methylxanthine <=> Theobromine. S-Adenosyl-L-methionine + 7-Methylxanthine <=> S-Adenosyl-L-homocysteine + Theobromine (R07919, EC 2.1.1.160). Catalysed by caffeine synthase: 122643340.
Theobromine <=> Caffeine. S-Adenosyl-L-methionine + Theobromine <=> S-Adenosyl-L-homocysteine + Caffeine (R07920, EC 2.1.1.160). Catalysed by caffeine synthase: 122643340.
L-Asparagine <=> L-Aspartate. L-Asparagine + H2O <=> L-Aspartate + Ammonia (R00485, EC 3.5.1.1). Catalysed by L-asparaginase / beta-aspartyl-peptidase: 122652378, 122662527.
Sulfate <=> Adenylyl sulfate. ATP + Sulfate <=> Diphosphate + Adenylyl sulfate (R00529, EC 2.7.7.4). Catalysed by 3'-phosphoadenosine 5'-phosphosulfate synthase: 122639010, 122642831, 122658453, 122662103.
L-Asparagine <=> L-Aspartate. ATP + L-Aspartate + L-Glutamine + H2O <=> AMP + Diphosphate + L-Asparagine + L-Glutamate (R00578, EC 6.3.5.4). Catalysed by asparagine synthase (glutamine-hydrolysing): 122639195, 122648729, 122667175, 122671076.
